One subsystem of AGORA2 Acinetobacter baumannii ABNIH3, a genome-scale metabolic model of Acinetobacter baumannii ABNIH3, version 2.01: 8 reactions and 10 genes.

- Acetoacetate + ATP + CoA -> Acetoacetyl-CoA + AMP + Diphosphate in the cytosol. Acetoacetyl Coenzyme A:Acetate Coa-Transferase (EC 6.2.1.16), encoded by (ABNIH3_RS37565 or ABNIH3_RS32685) or (unknown gene and (ABNIH3_RS32685 or ABNIH3_RS37565 or ABNIH3_RS38520)). Rhea 16120; KEGG R01357; MetaNetX MNXR95136.
- ATP + CoA + Propionate -> ADP + phosphate + Propanoyl-CoA in the cytosol. Acetate Coenzyme A Ligase (ADP-Forming) (EC 6.2.1.13), encoded by unknown gene and ABNIH3_RS40115. MetaNetX MNXR95221.
- H2O + Oxaloacetate + Propanoyl-CoA -> 2-methylcitrate(3-) + CoA + H+ in the cytosol. 2-Methylcitrate Synthase (EC 2.3.3.5), encoded by ABNIH3_RS25910. Rhea 23783; KEGG R00931; MetaNetX MNXR101417.
- 2-methylcitrate(3-) -> (Z)-but-2-ene-1,2,3-tricarboxylate + H2O in the cytosol. 2-methylcitrate dehydratase (EC 4.2.1.79), encoded by ABNIH3_RS25915. MetaNetX MNXR33677.
- (Z)-but-2-ene-1,2,3-tricarboxylate + H2O <-> (2S,3R)-3-hydroxybutane-1,2,3-tricarboxylate in the cytosol. 2-Methylisocitrate Dehydratase (EC 4.2.1.99), encoded by ABNIH3_RS34830. MetaNetX MNXR3548.
- (2S,3R)-3-hydroxybutane-1,2,3-tricarboxylate <-> Pyruvate + Succinate in the cytosol. methylisocitrate lyase (EC 4.1.3.30), encoded by ABNIH3_RS25905. MetaNetX MNXR3442.
- phosphate + Propanoyl-CoA -> CoA + Propanoyl phosphate in the cytosol. Phosphate acetyltransferase (EC 2.3.1.8), encoded by ABNIH3_RS37135. MetaNetX MNXR4501.
- ADP + Propanoyl phosphate <-> ATP + Propionate in the cytosol. Propionate kinase (EC 2.7.2.1), encoded by ABNIH3_RS37130. MetaNetX MNXR4375.

Subsystem: Propanoate metabolism